One subsystem of Liners_draftGEM_v4 (V-Varga/Vaginomics__GEMs_MCMM), a genome-scale metabolic model of an organism or community that the file does not name: 11 reactions.

reaction | equation | compartment | EC | gene rule | PMID
R08829 | Dopaxanthin_quinone <=> Betanidin | system | - | - | -
R08821 | 2 Carboxy 2 3 dihydro 5 6 dihydroxyindole + Betalamic_acid <=> H2O + Betanidin | system | - | - | -
R08833 | Dopamine_quinone => 2 Descarboxy cyclo dopa | system | - | - | -
R08834 | Betalamic_acid + 2 Descarboxy cyclo dopa => H2O + 2 Descarboxy betanidin | system | - | - | -
R08837 | 4 5 seco Dopa <=> H2O + Betalamic_acid | system | - | - | -
R08818 | Betalamic_acid + cyclo Dopa glucuronylglucoside <=> H2O + Amaranthin | system | - | - | -
R08820 | Betalamic_acid + cyclo Dopa 5 O glucoside <=> H2O + Betanin | system | - | - | -
R08825 | L_Tyrosine + Betalamic_acid <=> H2O + Portulacaxanthin_II | system | - | - | -
R08827 | 3 4 Dihydroxy L phenylalanine + Betalamic_acid <=> H2O + Dopaxanthin | system | - | - | -
R08831 | 3_Methoxytyramine + Betalamic_acid => H2O + 3 Methoxytyramine betaxanthin | system | - | - | -
R08835 | Dopamine + Betalamic_acid <=> H2O + Miraxanthin_V | system | - | - | -

Subsystem: Betalain biosynthesis